Propanoate metabolism in Helicobacter pylori 2018
Subsystem of Path2Models BMID000000142264, a genome-scale metabolic model of Helicobacter pylori 2018. It holds 6 reactions and 12 genes.
The model assigns no subsystems; reactions are grouped by the KEGG pathway of their KEGG reaction, so a group may be only a fragment of its pathway. Arrows are two-way because the pipeline did not curate directions.

1. Acetyl-CoA:acetyl-CoA C-acetyltransferase (MNXR341_i), EC 2.3.1.16, 2.3.1.9
   CoA + acetoacetyl-CoA(4-) <-> 2 acetyl-CoA(4-)  (intracellular)
   Genes: hp2018_0685

2. Acetyl-CoA:carbon-dioxide ligase (ADP-forming) (MNXR358_i), EC 6.4.1.2
   H(+) + malonyl-CoA(5-) + ADP + phosphate <-> acetyl-CoA(4-) + ATP + bicarbonate  (intracellular)
   Genes: hp2018_0543 or hp2018_0936 or hp2018_1040 or hp2018_1041

3. (2S,3R)-3-Hydroxybutane-1,2,3-tricarboxylate hydro-lyase (MNXR3548_i), EC 4.2.1.99
   (2S,3R)-3-hydroxybutane-1,2,3-tricarboxylate <-> (Z)-but-2-ene-1,2,3-tricarboxylate + H2O  (intracellular)
   Genes: hp2018_0763

4. ATP:propanoate phosphotransferase (MNXR4375_i), EC 2.7.2.1, 2.7.2.15
   ATP + propionate <-> propanoyl phosphate + ADP  (intracellular)
   Genes: hp2018_0888

5. propanoyl-CoA:phosphate propanoyltransferase (MNXR4501_i), EC 2.3.1.8, 2.3.1.n10
   CoA + propanoyl phosphate <-> propionyl-CoA(4-) + phosphate  (intracellular)
   Genes: hp2018_0889

6. 2-oxobutanoate:ferredoxin 2-oxidoreductase (CoA-propanoylating) (MNXR6978_i), EC 1.2.7.1, 1.2.7.2
   2 H(+) + CO(2) + 2 reduced ferredoxin + propionyl-CoA(4-) <-> CoA + 2-oxobutanoate + 2 oxidized ferredoxin  (intracellular)
   Genes: hp2018_1064 or hp2018_1065 or hp2018_1066 or hp2018_1067